Nucleotide interconversion in Escherichia coli STEC 94C
Subsystem of AGORA2 Escherichia coli STEC 94C, a genome-scale metabolic model of Escherichia coli STEC 94C, version 2.01. It holds 76 reactions and 45 genes.

1. 2,3-Cyclic UMP 3-nucleotidohydrolase (23PDE2), EC 3.1.4.16
   2,3-cyclic UMP(1-) + H2O => 3-UMP(2-) + H+  (cytosol)
   Genes: BC19_RS24655

2. 2,3-Cyclic CMP 3-nucleotidohydrolase (23PDE4), EC 3.1.4.16
   2,3-Cyclic CMP + H2O => 3-cmp + H+  (cytosol)
   Genes: BC19_RS24655

3. 2,3-Cyclic AMP 3-nucleotidohydrolase (23PDE7), EC 3.1.4.16
   2,3-Cyclic AMP + H2O => 3-AMP(2-) + H+  (cytosol)
   Genes: BC19_RS24655

4. 2,3-Cyclic GMP 3-nucleotidohydrolase (23PDE9), EC 3.1.4.16
   2,3-Cyclic GMP + H2O => 3-GMP + H+  (cytosol)
   Genes: BC19_RS24655

5. Adenylate Kinase (ADK1), EC 2.7.4.3
   AMP + ATP <=> 2 ADP  (cytosol)
   Genes: 754083.3.518_17.peg

6. adenylate kinase (Inorganic triphosphate) (ADK2), EC 2.7.4.3
   AMP + triphosphate(5-) <=> ADP + Diphosphate  (cytosol)
   Genes: BC19_RS02545

7. Adentylate Kinase (GTP) (ADK3), EC 2.7.4.10, 2.7.4.4
   AMP + GTP <=> ADP + GDP  (cytosol)
   Genes: 754083.3.518_17.peg

8. Adenylate Cyclase (ADNCYC), EC 4.6.1.1
   ATP => 3,5-cyclic AMP(1-) + Diphosphate  (cytosol)
   Genes: (BC19_RS22165 or BC19_RS17960) or (BC19_RS22165 or BC19_RS17960)

9. ADPribose Diphosphatase (ADPRDP), EC 3.6.1.13
   ADPribose + H2O => AMP + 2 H+ + alpha-D-Ribose 5-phosphate  (cytosol)
   Genes: BC19_RS17855

10. Ap4A hydrolase (AP4AH), EC 3.6.1.41
   P(1),P(4)-bis(5-adenosyl) tetraphosphate(4-) + H2O => 2 ADP + 2 H+  (cytosol)
   Genes: BC19_RS00325

11. 3, 5-Bisphosphate Nucleotidase (BPNT), EC 3.1.3.7, 3.1.3.97
   H2O + adenosine 3,5-bismonophosphate(4-) => AMP + phosphate  (cytosol)
   Genes: BC19_RS24660

12. ATPcytidine 5-Phosphotransferase (CYTDK1), EC 2.7.1.213, 2.7.1.48
   ATP + Cytidine => ADP + CMP + H+  (cytosol)
   Genes: BC19_RS11920

13. cytidine kinase (GTP) (CYTDK2), EC 2.7.1.213, 2.7.1.48
   Cytidine + GTP => CMP + GDP + H+  (cytosol)
   Genes: BC19_RS11920

14. Cytidylate Kinase (CMP) (CYTK1), EC 2.7.4.14, 2.7.4.25
   ATP + CMP <=> ADP + CDP  (cytosol)
   Genes: BC19_RS05250

15. adenylate kinase (CTP) (ADK5)
   AMP + CTP <=> ADP + CDP  (cytosol)
   Genes: 754083.3.518_17.peg

16. Nucleoside-Diphosphate Kinase (ATP:CDP) (NDPK3), EC 2.7.4.6
   ATP + CDP <=> ADP + CTP  (cytosol)
   Genes: BC19_RS14570

17. dCTP deaminase (DCTPD2), EC 3.5.4.13
   CTP + H2O + H+ => Ammonium + UTP  (cytosol)
   Genes: BC19_RS11915

18. CTP Synthase (NH3) (CTPS1), EC 6.3.4.2
   ATP + Ammonium + UTP => ADP + CTP + 2 H+ + phosphate  (cytosol)
   Genes: BC19_RS15910

19. ribonucleoside-triphosphate reductase (CTP) (RNTR3), EC 1.17.4.2
   CTP + Reduced thioredoxin => dCTP + H2O + Oxidized thioredoxin  (cytosol)
   Genes: BC19_RS24770

20. adenylate kinase (dCTP) (ADK8)
   AMP + dCTP <=> ADP + dCDP  (cytosol)
   Genes: 754083.3.518_17.peg

21. Cytidylate Kinase (dCMP) (CYTK2), EC 2.7.4.13, 2.7.4.14, 2.7.4.25
   ATP + dCMP <=> ADP + dCDP  (cytosol)
   Genes: BC19_RS05250

22. Nucleoside-Diphosphate Kinase (ATP:dCDP) (NDPK7), EC 2.7.4.6
   ATP + dCDP <=> ADP + dCTP  (cytosol)
   Genes: BC19_RS14570

23. dCTP deaminase (DCTPD), EC 3.5.4.13
   dCTP + H2O + H+ => dUTP + Ammonium  (cytosol)
   Genes: BC19_RS11915

24. adenylate kinase (dUTP) (ADK11)
   AMP + dUTP <=> ADP + dUDP  (cytosol)
   Genes: 754083.3.518_17.peg

25. Nucleoside-Diphosphate Kinase (ATP:dUDP) (NDPK6), EC 2.7.4.6
   ATP + dUDP <=> ADP + dUTP  (cytosol)
   Genes: BC19_RS14570

26. UTPcytidine 5-phosphotransferase (CYTDK4), EC 2.7.1.48
   Cytidine + UTP => CMP + H+ + UDP  (cytosol)
   Genes: BC19_RS11920

27. Nucleoside-Diphosphate Kinase (ATP:UDP) (NDPK2), EC 2.7.4.6
   ATP + UDP <=> ADP + UTP  (cytosol)
   Genes: 754083.3.2885_16.peg

28. ribonucleoside-triphosphate reductase (UTP) (RNTR4), EC 1.17.4.2
   Reduced thioredoxin + UTP => dUTP + H2O + Oxidized thioredoxin  (cytosol)
   Genes: BC19_RS24770

29. Uridine triphosphate:AMP phosphotransferase (UTPATPT), EC 2.7.4.10
   AMP + UTP <=> ADP + UDP  (cytosol)
   Genes: 754083.3.518_17.peg

30. Ribonucleoside-Diphosphate Reductase (CDP) (RNDR3), EC 1.17.4.1
   CDP + Reduced thioredoxin => dCDP + H2O + Oxidized thioredoxin  (cytosol)
   Genes: (unknown gene and BC19_RS15390 and BC19_RS15400) or BC19_RS12920

31. Deoxyguanylate Kinase (dGMP:ATP) (DGK1), EC 2.7.4.12, 2.7.4.13, 2.7.4.8
   ATP + dGMP <=> ADP + dGDP  (cytosol)
   Genes: BC19_RS23985 or BC19_RS21310

32. adenylate kinase (dGTP) (ADK9)
   AMP + dGTP <=> ADP + dGDP  (cytosol)
   Genes: 754083.3.518_17.peg

33. Nucleoside-Diphosphate Kinase (ATP:dGDP) (NDPK5), EC 2.7.4.6
   ATP + dGDP <=> ADP + dGTP  (cytosol)
   Genes: BC19_RS14570

34. Deoxyuridine Kinase (ATP:Deoxyuridine) (DURIK1), EC 2.7.1.145, 2.7.1.21
   ATP + Deoxyuridine => ADP + dUMP + H+  (cytosol)
   Genes: BC19_RS07235

35. Thymidylate Synthase (TMDS), EC 2.1.1.45
   dUMP + 5,10-Methylenetetrahydrofolate => 7,8-Dihydrofolate + dTMP  (cytosol)
   Genes: 754083.3.3196_20.peg

36. DTMP Kinase (DTMPK), EC 2.7.4.12, 2.7.4.13, 2.7.4.9
   ATP + dTMP => ADP + dTDP  (cytosol)
   Genes: BC19_RS06345

37. adenylate kinase (dTTP) (ADK10)
   AMP + dTTP <=> ADP + dTDP  (cytosol)
   Genes: 754083.3.518_17.peg

38. Nucleoside-Diphosphate Kinase (ATP:dTDP) (NDPK4), EC 2.7.4.6
   ATP + dTDP <=> ADP + dTTP  (cytosol)
   Genes: BC19_RS14570

39. Deoxyuridine Phosphorylase (DURIPP), EC 2.4.2.1, 2.4.2.2, 2.4.2.3, 2.4.2.4
   Deoxyuridine + phosphate <=> 2-Deoxy-D-ribose 1-phosphate + uracil  (cytosol)
   Genes: BC19_RS25435

40. guanosine-5-triphosphate,3-diphosphate diphosphatase (GTPDPDP), EC 3.6.1.40
   Guanosine 3-diphosphate 5-triphosphate + H2O => H+ + phosphate + Guanosine 3,5-bis(diphosphate)  (cytosol)
   Genes: BC19_RS22020

41. guanosine-3,5-bis(diphosphate) 3-diphosphatase (PPGPPDP), EC 3.1.7.2
   H2O + Guanosine 3,5-bis(diphosphate) => GDP + Diphosphate  (cytosol)
   Genes: BC19_RS15930 or BC19_RS21320

42. Inosine hydrolase (INSH), EC 3.2.2.8
   H2O + Inosine => Hypoxanthine + D-ribose  (cytosol)
   Genes: BC19_RS00210 or BC19_RS12475

43. hypoxanthine dehydrogenase (HXAND), EC 1.17.1.4
   H2O + Hypoxanthine + NAD+ => H+ + NADH + Xanthine  (cytosol)
   Genes: BC19_RS01540 or BC19_RS16500 or BC19_RS16505

44. Purine-Nucleoside Phosphorylase (Xanthosine) (PUNP7), EC 2.4.2.-, 2.4.2.1
   phosphate + xanthosine <=> alpha-D-Ribose 1-phosphate + Xanthine  (cytosol)
   Genes: BC19_RS25435 or BC19_RS14025

45. Purine-Nucleoside Phosphorylase (Adenosine) (PUNP1), EC 2.4.2.1
   Adenosine + phosphate <=> Adenine + alpha-D-Ribose 1-phosphate  (cytosol)
   Genes: BC19_RS25435 or BC19_RS14025

46. adenine deaminase (ADD), EC 3.5.4.2
   Adenine + H2O + H+ => Hypoxanthine + Ammonium  (cytosol)
   Genes: BC19_RS21415

47. Nucleoside-Diphosphate Kinase (ATP:GDP) (NDPK1), EC 2.7.4.6
   ATP + GDP <=> ADP + GTP  (cytosol)
   Genes: BC19_RS14570

48. 5-Nucleotidase (dAMP) (NTD6), EC 3.1.3.5, 3.1.3.89
   dAMP(2-) + H2O => 2-deoxyadenosine + phosphate  (cytosol)
   Genes: BC19_RS02575

49. Deoxyadenosine Deaminase (DADA), EC 3.5.4.4
   2-deoxyadenosine + H2O + H+ => Deoxyinosine + Ammonium  (cytosol)
   Genes: BC19_RS09725

50. 5-Nucleotidase (AMP) (NTD7), EC 3.1.3.5
   AMP + H2O => Adenosine + phosphate  (cytosol)
   Genes: BC19_RS02575

51. 5-Nucleotidase (dGMP) (NTD8), EC 3.1.3.5, 3.1.3.89
   dGMP + H2O => Deoxyguanosine + phosphate  (cytosol)
   Genes: BC19_RS02575

52. Ribonucleoside-Diphosphate Reductase (ADP) (RNDR1), EC 1.17.4.1
   ADP + Reduced thioredoxin => dADP + H2O + Oxidized thioredoxin  (cytosol)
   Genes: (BC19_RS15400 and unknown gene and BC19_RS15390) or BC19_RS12920

53. adenylate kinase (dATP) (ADK7)
   AMP + dATP <=> ADP + dADP  (cytosol)
   Genes: 754083.3.518_17.peg

54. guanylate kinase (GMPdATP) (GK2), EC 2.7.4.8
   dATP + GMP <=> dADP + GDP  (cytosol)
   Genes: BC19_RS21310 or BC19_RS23985

55. Nucleoside-Diphosphate Kinase (ATP:dADP) (NDPK8), EC 2.7.4.6
   ATP + dADP <=> ADP + dATP  (cytosol)
   Genes: BC19_RS14570

56. ATP:AMP Phosphotransferase Ec:2.7.4.11 (r0345)
   ATP + dAMP(2-) <=> ADP + dADP  (cytosol)
   Genes: BC19_RS02545

57. Ribonucleoside-Diphosphate Reductase (GDP) (RNDR2), EC 1.17.4.1
   GDP + Reduced thioredoxin => dGDP + H2O + Oxidized thioredoxin  (cytosol)
   Genes: (BC19_RS15400 and unknown gene and BC19_RS15390) or BC19_RS12920

58. Ribonucleoside-Diphosphate Reductase (UDP) (RNDR4), EC 1.17.4.1
   Reduced thioredoxin + UDP => dUDP + H2O + Oxidized thioredoxin  (cytosol)
   Genes: (BC19_RS15400 and unknown gene and BC19_RS15390) or BC19_RS12920

59. ribonucleoside-triphosphate reductase (ATP) (RNTR1), EC 1.17.4.2
   ATP + Reduced thioredoxin => dATP + H2O + Oxidized thioredoxin  (cytosol)
   Genes: BC19_RS24770

60. ribonucleoside-triphosphate reductase (GTP) (RNTR2), EC 1.17.4.2
   GTP + Reduced thioredoxin => dGTP + H2O + Oxidized thioredoxin  (cytosol)
   Genes: BC19_RS24770

61. Sulfate Adenylyltransferase (SADT), EC 2.7.7.4
   ATP + H+ + sulfate => 5-adenylyl sulfate(2-) + Diphosphate  (cytosol)
   Genes: 754083.3.3120_9.peg or 754083.3.3121_10.peg

62. Adenylyl-Sulfate Kinase (ADSK), EC 2.7.1.25
   5-adenylyl sulfate(2-) + ATP => ADP + H+ + Phosphoadenosine phosphosulfate  (cytosol)
   Genes: 754083.3.3119.peg

63. Thymidine Kinase (ATP:Thymidine) (TMDK1), EC 2.7.1.145, 2.7.1.21
   ATP + Thymidine => ADP + dTMP + H+  (cytosol)
   Genes: BC19_RS07235

64. UMP Kinase (UMPK), EC 2.7.4.14, 2.7.4.22, 2.7.4.4
   ATP + UMP <=> ADP + UDP  (cytosol)

65. Adenylosuccinate Synthase (ADSS), EC 6.3.4.4
   L-aspartate + GTP + IMP => N6-(1,2-Dicarboxyethyl)-AMP + GDP + 2 H+ + phosphate  (cytosol)
   Genes: 754083.3.4841.peg

66. ITPcytidine 5-phosphotransferase (CYTDK3), EC 2.7.4.14
   Cytidine + ITP(3-) => CMP + H+ + IDP(3-)  (cytosol)
   Genes: BC19_RS05250

67. Nucleoside-Diphosphate Kinase (ATP:IDP) (NDPK9), EC 2.7.4.6
   ATP + IDP(3-) <=> ADP + ITP(3-)  (cytosol)
   Genes: BC19_RS14570

68. Guanylate Kinase (GMP:ATP) (GK1), EC 2.7.4.8
   ATP + GMP <=> ADP + GDP  (cytosol)
   Genes: BC19_RS23985 or BC19_RS21310

69. GMP Reductase (GMPR), EC 1.7.1.7
   GMP + 2 H+ + NADPH => IMP + NADP+ + Ammonium  (cytosol)
   Genes: 754083.3.118.peg or 754083.3.119.peg

70. IMP Dehydrogenase (IMPD), EC 1.1.1.205
   H2O + IMP + NAD+ => H+ + NADH + Xanthosine 5-phosphate  (cytosol)
   Genes: 754083.3.2874_19.peg

71. GMP Synthase (GMPS2), EC 6.3.5.2
   ATP + L-glutamine + H2O + Xanthosine 5-phosphate => AMP + L-glutamate + GMP + 2 H+ + Diphosphate  (cytosol)
   Genes: 754083.3.2875_17.peg

72. 5-Nucleotidase (GMP) (NTD9), EC 3.1.3.5
   GMP + H2O => Guanosine + phosphate  (cytosol)
   Genes: BC19_RS02575

73. Guanosine ribohydrolase (GNNUC), EC 3.2.2.1
   Guanosine + H2O => Guanine + D-ribose  (cytosol)
   Genes: BC19_RS00210 or BC19_RS12475

74. guanosine kinase (GSNK), EC 2.7.1.73
   ATP + Guanosine => ADP + GMP + H+  (cytosol)
   Genes: BC19_RS02560

75. 5-Nucleotidase (XMP) (NTD10), EC 3.1.3.5
   H2O + Xanthosine 5-phosphate => phosphate + xanthosine  (cytosol)
   Genes: BC19_RS02575

76. Xanthosine hydrolase (XTSNH), EC 3.2.2.8
   H2O + xanthosine => D-ribose + Xanthine  (cytosol)
   Genes: BC19_RS12475 or BC19_RS00210